Pathway: Bacterial secretion system - Blattabacterium sp. (Blaberus giganteus)
KEGG pathway bbg03070
Organism: Blattabacterium sp. (Blaberus giganteus) (Prokaryotes > Bacteria > Bacteroidota > Blattabacterium)
The steps and any description are KEGG's general ones. This genome's genes are matched to them by orthology.
Class: Environmental Information Processing > Membrane transport

Gram-negative bacteria secrete a wide range of proteins whose functions include biogenesis of organelles, such as pilli and flagella, nutrient acquisition, virulence, and efflux of drugs and other toxins. Six distinct secretion systems have been shown to mediate protein export through the inner and outer membranes of Gram-negative bacteria. These pathways are highly conserved throughout the Gram-negative bacterial species. In Gram-positive bacteria, secreted proteins are commonly translocated across the single membrane by the Sec pathway or the two-arginine (Tat) pathway.

Genes
secA (BGIGA_572): preprotein translocase subunit SecA [K03070; EC 7.4.2.8]
secG (BGIGA_422): preprotein translocase subunit SecG [K03075]
secY (BGIGA_371): preprotein translocase subunit SecY [K03076]
ffh (BGIGA_179): signal recognition particle protein [K03106; EC 3.6.5.4]
ftsY (BGIGA_110): fused signal recognition particle receptor [K03110]
tatB (BGIGA_037): sec-independent protein translocase protein TatA [K03116]
tatA (BGIGA_532): sec-independent protein translocase protein TatA [K03116]
tatC (BGIGA_235): sec-independent protein translocase protein TatC [K03118]
yajC (BGIGA_429): preprotein translocase subunit YajC [K03210]
yidC (BGIGA_407): YidC/Oxa1 family membrane protein insertase [K03217]
secDF (BGIGA_531): SecD/SecF fusion protein [K12257]
